Threonine and Lysine Metabolism in an organism or community that the file does not name
Subsystem of JX_bin_23_pep (JianfengLiu1/Biohydrogen_GEMs_iMeta), a genome-scale metabolic model of an organism or community that the file does not name. It holds 9 reactions and 8 genes.
The model file names no subsystems; reactions are grouped by the subsystem or pathway that their identifiers have in BiGG, VMH, KEGG or MetaCyc, so a group may be only a fragment of its pathway.

reaction | equation | compartment | EC | gene rule | PMID
ASPK: Aspartate kinase | L-Aspartate + ATP <-> 4-Phospho-L-aspartate + ADP | cytosol | 2.7.2.4 | JX_bin_23_GM000949 | -
ASAD: Aspartate-semialdehyde dehydrogenase | L-Aspartate 4-semialdehyde + NADP+ + Phosphate <-> 4-Phospho-L-aspartate + H+ + NADPH | cytosol | 1.2.1.11 | JX_bin_23_GM000977 | -
DAPE: Diaminopimelate epimerase | LL-2,6-Diaminoheptanedioate <-> Meso-2,6-Diaminoheptanedioate | cytosol | 5.1.1.7 | - | -
DAPDC: Diaminopimelate decarboxylase | Meso-2,6-Diaminoheptanedioate + H+ -> CO2 + L-Lysine | cytosol | 4.1.1.20 | JX_bin_23_GM000284 | -
HSDy: Homoserine dehydrogenase (NADPH) | L-Homoserine + NADP+ <-> L-Aspartate 4-semialdehyde + H+ + NADPH | cytosol | 1.1.1.3 | JX_bin_23_GM000574 | -
DHDPS: Dihydrodipicolinate synthase | L-Aspartate 4-semialdehyde + Pyruvate -> 2,3-Dihydrodipicolinate + 2 H2O + H+ | cytosol | - | JX_bin_23_GM001338 | -
DHDPRy: Dihydrodipicolinate reductase (NADPH) | 2,3-Dihydrodipicolinate + H+ + NADPH -> NADP+ + 2,3,4,5-Tetrahydrodipicolinate | cytosol | 1.3.1.26 | JX_bin_23_GM001339 | -
THRS: Threonine synthase | H2O + O-Phospho-L-homoserine -> Phosphate + L-Threonine | cytosol | 4.2.3.1 | JX_bin_23_GM000539 | -
THRA: Threonine aldolase | L-Threonine -> Acetaldehyde + Glycine | cytosol | 4.1.2.48, 4.1.2.5 | JX_bin_23_GM000894 | -